# Metabolic pathways - Rhodococcus sp. JVH1 (part 1 of 9)
KEGG pathway rhoj01100
Organism: Rhodococcus sp. JVH1 (Prokaryotes > Bacteria > Actinomycetota > Rhodococcus)
The steps and any description are KEGG's general ones. This genome's genes are matched to them by orthology.
Only part of this genome's gene assignments is listed here.
Class: Pathway map

Fatty acid biosynthesis, elongation (module M00083, complete in this genome):
1) Acetyl-[acyl-carrier protein] + Malonyl-[acyl-carrier protein] <=> Acetoacetyl-[acp]. Acetyl-[acyl-carrier protein] + Malonyl-[acyl-carrier protein] <=> Acetoacetyl-[acp] + CO2 + Acyl-carrier protein (R04355, EC 2.3.1.-). Catalysed by fatty acid synthase, bacteria type: JVH1_30225.
2) Acetoacetyl-[acp] <=> (3R)-3-Hydroxybutanoyl-[acyl-carrier protein]. (3R)-3-Hydroxybutanoyl-[acyl-carrier protein] + NADP+ <=> Acetoacetyl-[acp] + NADPH + H+ (R04533, EC 1.1.1.100, 2.3.1.-). Catalysed by 3-oxoacyl-[acyl-carrier protein] reductase: JVH1_37605, JVH1_39300; fatty acid synthase, bacteria type: JVH1_30225.
3) (3R)-3-Hydroxybutanoyl-[acyl-carrier protein] <=> But-2-enoyl-[acyl-carrier protein]. (3R)-3-Hydroxybutanoyl-[acyl-carrier protein] <=> But-2-enoyl-[acyl-carrier protein] + H2O (R04428, EC 2.3.1.-). Catalysed by fatty acid synthase, bacteria type: JVH1_30225.
4) But-2-enoyl-[acyl-carrier protein] <=> Butyryl-[acp]. Butyryl-[acp] + NAD+ <=> But-2-enoyl-[acyl-carrier protein] + NADH + H+ (R04429, EC 2.3.1.-). Catalysed by fatty acid synthase, bacteria type: JVH1_30225.
5) Butyryl-[acp] + Malonyl-[acyl-carrier protein] <=> 3-Oxohexanoyl-[acp]. Butyryl-[acp] + Malonyl-[acyl-carrier protein] <=> 3-Oxohexanoyl-[acp] + CO2 + Acyl-carrier protein (R04952, EC 2.3.1.-). Catalysed by fatty acid synthase, bacteria type: JVH1_30225.
6) 3-Oxohexanoyl-[acp] <=> (3R)-3-Hydroxyhexanoyl-[acyl-carrier protein]. (3R)-3-Hydroxyhexanoyl-[acyl-carrier protein] + NADP+ <=> 3-Oxohexanoyl-[acp] + NADPH + H+ (R04953, EC 1.1.1.100, 2.3.1.-). Catalysed by 3-oxoacyl-[acyl-carrier protein] reductase: JVH1_37605, JVH1_39300; fatty acid synthase, bacteria type: JVH1_30225.
7) (3R)-3-Hydroxyhexanoyl-[acyl-carrier protein] <=> trans-Hex-2-enoyl-[acp]. (3R)-3-Hydroxyhexanoyl-[acyl-carrier protein] <=> trans-Hex-2-enoyl-[acp] + H2O (R04954, EC 2.3.1.-). Catalysed by fatty acid synthase, bacteria type: JVH1_30225.
8) trans-Hex-2-enoyl-[acp] <=> Hexanoyl-[acp]. Hexanoyl-[acp] + NAD+ <=> trans-Hex-2-enoyl-[acp] + NADH + H+ (R04955, EC 2.3.1.-). Catalysed by fatty acid synthase, bacteria type: JVH1_30225.
9) Hexanoyl-[acp] + Malonyl-[acyl-carrier protein] <=> 3-Oxooctanoyl-[acp]. Hexanoyl-[acp] + Malonyl-[acyl-carrier protein] <=> 3-Oxooctanoyl-[acp] + CO2 + Acyl-carrier protein (R04957, EC 2.3.1.-). Catalysed by fatty acid synthase, bacteria type: JVH1_30225.
10) 3-Oxooctanoyl-[acp] <=> (3R)-3-Hydroxyoctanoyl-[acyl-carrier protein]. (3R)-3-Hydroxyoctanoyl-[acyl-carrier protein] + NADP+ <=> 3-Oxooctanoyl-[acp] + NADPH + H+ (R04536, EC 1.1.1.100, 2.3.1.-). Catalysed by 3-oxoacyl-[acyl-carrier protein] reductase: JVH1_37605, JVH1_39300; fatty acid synthase, bacteria type: JVH1_30225.
11) (3R)-3-Hydroxyoctanoyl-[acyl-carrier protein] <=> trans-Oct-2-enoyl-[acp]. (3R)-3-Hydroxyoctanoyl-[acyl-carrier protein] <=> trans-Oct-2-enoyl-[acp] + H2O (R04537, EC 2.3.1.-). Catalysed by fatty acid synthase, bacteria type: JVH1_30225.
12) trans-Oct-2-enoyl-[acp] <=> Octanoyl-[acp]. Octanoyl-[acp] + NAD+ <=> trans-Oct-2-enoyl-[acp] + NADH + H+ (R04958, EC 2.3.1.-). Catalysed by fatty acid synthase, bacteria type: JVH1_30225.
13) Octanoyl-[acp] + Malonyl-[acyl-carrier protein] <=> 3-Oxodecanoyl-[acp]. Octanoyl-[acp] + Malonyl-[acyl-carrier protein] <=> 3-Oxodecanoyl-[acp] + CO2 + Acyl-carrier protein (R04960, EC 2.3.1.-). Catalysed by fatty acid synthase, bacteria type: JVH1_30225.
14) 3-Oxodecanoyl-[acp] <=> (3R)-3-Hydroxydecanoyl-[acyl-carrier protein]. (3R)-3-Hydroxydecanoyl-[acyl-carrier protein] + NADP+ <=> 3-Oxodecanoyl-[acp] + NADPH (R04534, EC 1.1.1.100, 2.3.1.-). Catalysed by 3-oxoacyl-[acyl-carrier protein] reductase: JVH1_37605, JVH1_39300; fatty acid synthase, bacteria type: JVH1_30225.
15) (3R)-3-Hydroxydecanoyl-[acyl-carrier protein] <=> trans-Dec-2-enoyl-[acp]. (3R)-3-Hydroxydecanoyl-[acyl-carrier protein] <=> trans-Dec-2-enoyl-[acp] + H2O (R04535, EC 2.3.1.-). Catalysed by fatty acid synthase, bacteria type: JVH1_30225.
16) trans-Dec-2-enoyl-[acp] <=> Decanoyl-[acp]. Decanoyl-[acp] + NAD+ <=> trans-Dec-2-enoyl-[acp] + NADH + H+ (R04961, EC 2.3.1.-). Catalysed by fatty acid synthase, bacteria type: JVH1_30225.
17) Decanoyl-[acp] + Malonyl-[acyl-carrier protein] <=> 3-Oxododecanoyl-[acp]. Decanoyl-[acp] + Malonyl-[acyl-carrier protein] <=> 3-Oxododecanoyl-[acp] + CO2 + Acyl-carrier protein (R04963, EC 2.3.1.-). Catalysed by fatty acid synthase, bacteria type: JVH1_30225.
18) 3-Oxododecanoyl-[acp] <=> (3R)-3-Hydroxydodecanoyl-[acyl-carrier protein]. (3R)-3-Hydroxydodecanoyl-[acyl-carrier protein] + NADP+ <=> 3-Oxododecanoyl-[acp] + NADPH + H+ (R04964, EC 1.1.1.100, 2.3.1.-). Catalysed by 3-oxoacyl-[acyl-carrier protein] reductase: JVH1_37605, JVH1_39300; fatty acid synthase, bacteria type: JVH1_30225.
19) (3R)-3-Hydroxydodecanoyl-[acyl-carrier protein] <=> trans-Dodec-2-enoyl-[acp]. (3R)-3-Hydroxydodecanoyl-[acyl-carrier protein] <=> trans-Dodec-2-enoyl-[acp] + H2O (R04965, EC 2.3.1.-). Catalysed by fatty acid synthase, bacteria type: JVH1_30225.
20) trans-Dodec-2-enoyl-[acp] <=> Dodecanoyl-[acyl-carrier protein]. Dodecanoyl-[acyl-carrier protein] + NAD+ <=> trans-Dodec-2-enoyl-[acp] + NADH + H+ (R04724, EC 2.3.1.-). Catalysed by fatty acid synthase, bacteria type: JVH1_30225.
21) Dodecanoyl-[acyl-carrier protein] + Malonyl-[acyl-carrier protein] <=> 3-Oxotetradecanoyl-[acp]. Dodecanoyl-[acyl-carrier protein] + Malonyl-[acyl-carrier protein] <=> 3-Oxotetradecanoyl-[acp] + CO2 + Acyl-carrier protein (R04726, EC 2.3.1.-). Catalysed by fatty acid synthase, bacteria type: JVH1_30225.
22) 3-Oxotetradecanoyl-[acp] <=> (3R)-3-Hydroxytetradecanoyl-[acyl-carrier protein]. (3R)-3-Hydroxytetradecanoyl-[acyl-carrier protein] + NADP+ <=> 3-Oxotetradecanoyl-[acp] + NADPH + H+ (R04566, EC 1.1.1.100, 2.3.1.-). Catalysed by 3-oxoacyl-[acyl-carrier protein] reductase: JVH1_37605, JVH1_39300; fatty acid synthase, bacteria type: JVH1_30225.
23) (3R)-3-Hydroxytetradecanoyl-[acyl-carrier protein] <=> trans-Tetradec-2-enoyl-[acp]. (3R)-3-Hydroxytetradecanoyl-[acyl-carrier protein] <=> trans-Tetradec-2-enoyl-[acp] + H2O (R04568, EC 2.3.1.-). Catalysed by fatty acid synthase, bacteria type: JVH1_30225.
24) trans-Tetradec-2-enoyl-[acp] <=> Tetradecanoyl-[acp]. Tetradecanoyl-[acp] + NAD+ <=> trans-Tetradec-2-enoyl-[acp] + NADH + H+ (R04966, EC 2.3.1.-). Catalysed by fatty acid synthase, bacteria type: JVH1_30225.
25) Tetradecanoyl-[acp] + Malonyl-[acyl-carrier protein] <=> 3-Oxohexadecanoyl-[acp]. Tetradecanoyl-[acp] + Malonyl-[acyl-carrier protein] <=> 3-Oxohexadecanoyl-[acp] + CO2 + Acyl-carrier protein (R04968, EC 2.3.1.-). Catalysed by fatty acid synthase, bacteria type: JVH1_30225.
26) 3-Oxohexadecanoyl-[acp] <=> (3R)-3-Hydroxypalmitoyl-[acyl-carrier protein]. (3R)-3-Hydroxypalmitoyl-[acyl-carrier protein] + NADP+ <=> 3-Oxohexadecanoyl-[acp] + NADPH + H+ (R04543, EC 1.1.1.100, 2.3.1.-). Catalysed by 3-oxoacyl-[acyl-carrier protein] reductase: JVH1_37605, JVH1_39300; fatty acid synthase, bacteria type: JVH1_30225.
27) (3R)-3-Hydroxypalmitoyl-[acyl-carrier protein] <=> trans-Hexadec-2-enoyl-[acp]. (3R)-3-Hydroxypalmitoyl-[acyl-carrier protein] <=> trans-Hexadec-2-enoyl-[acp] + H2O (R04544, EC 2.3.1.-). Catalysed by fatty acid synthase, bacteria type: JVH1_30225.
28) trans-Hexadec-2-enoyl-[acp] <=> Hexadecanoyl-[acp]. Hexadecanoyl-[acp] + NAD+ <=> trans-Hexadec-2-enoyl-[acp] + NADH + H+ (R04969, EC 2.3.1.-). Catalysed by fatty acid synthase, bacteria type: JVH1_30225.

beta-Oxidation (module M00087, complete in this genome):
1) Palmitoyl-CoA <=> trans-Hexadec-2-enoyl-CoA. Palmitoyl-CoA + FAD <=> trans-Hexadec-2-enoyl-CoA + FADH2 (R01279, EC 1.3.3.6, 1.3.8.7). Catalysed by acyl-CoA oxidase: JVH1_27050; acyl-CoA dehydrogenase: JVH1_03225, JVH1_06860, JVH1_12480, JVH1_25605, JVH1_40275, JVH1_42185.
2) trans-Hexadec-2-enoyl-CoA <=> (S)-3-Hydroxyhexadecanoyl-CoA. Reaction R04738.
3) (S)-3-Hydroxyhexadecanoyl-CoA <=> 3-Oxopalmitoyl-CoA. (S)-3-Hydroxyhexadecanoyl-CoA + NAD+ <=> 3-Oxopalmitoyl-CoA + NADH + H+ (R04737, EC 1.1.1.35). Catalysed by 3-hydroxyacyl-CoA dehydrogenase: JVH1_20260.
4) 3-Oxopalmitoyl-CoA <=> Tetradecanoyl-CoA + Acetyl-CoA. Tetradecanoyl-CoA + Acetyl-CoA <=> CoA + 3-Oxopalmitoyl-CoA (R03991, EC 2.3.1.16). Catalysed by acetyl-CoA acyltransferase: JVH1_16730.
5) Tetradecanoyl-CoA <=> trans-Tetradec-2-enoyl-CoA. Tetradecanoyl-CoA + FAD <=> trans-Tetradec-2-enoyl-CoA + FADH2 (R03990, EC 1.3.3.6, 1.3.8.7). Catalysed by acyl-CoA oxidase: JVH1_27050; acyl-CoA dehydrogenase: JVH1_03225, JVH1_06860, JVH1_12480, JVH1_25605, JVH1_40275, JVH1_42185.
6) trans-Tetradec-2-enoyl-CoA <=> (S)-3-Hydroxytetradecanoyl-CoA. Reaction R04740.
7) (S)-3-Hydroxytetradecanoyl-CoA <=> 3-Oxotetradecanoyl-CoA. (S)-3-Hydroxytetradecanoyl-CoA + NAD+ <=> 3-Oxotetradecanoyl-CoA + NADH (R04739, EC 1.1.1.35). Catalysed by 3-hydroxyacyl-CoA dehydrogenase: JVH1_20260.
8) 3-Oxotetradecanoyl-CoA <=> Lauroyl-CoA + Acetyl-CoA. Lauroyl-CoA + Acetyl-CoA <=> CoA + 3-Oxotetradecanoyl-CoA (R03858, EC 2.3.1.16). Catalysed by acetyl-CoA acyltransferase: JVH1_16730.
9) Lauroyl-CoA <=> 2-trans-Dodecenoyl-CoA. Lauroyl-CoA + FAD <=> 2-trans-Dodecenoyl-CoA + FADH2 (R03857, EC 1.3.3.6, 1.3.8.7). Catalysed by acyl-CoA oxidase: JVH1_27050; acyl-CoA dehydrogenase: JVH1_03225, JVH1_06860, JVH1_12480, JVH1_25605, JVH1_40275, JVH1_42185.
10) 2-trans-Dodecenoyl-CoA <=> (S)-3-Hydroxydodecanoyl-CoA. Reaction R04170.
11) (S)-3-Hydroxydodecanoyl-CoA <=> 3-Oxododecanoyl-CoA. (S)-3-Hydroxydodecanoyl-CoA + NAD+ <=> 3-Oxododecanoyl-CoA + NADH + H+ (R04741, EC 1.1.1.35). Catalysed by 3-hydroxyacyl-CoA dehydrogenase: JVH1_20260.
12) 3-Oxododecanoyl-CoA <=> Decanoyl-CoA + Acetyl-CoA. Decanoyl-CoA + Acetyl-CoA <=> CoA + 3-Oxododecanoyl-CoA (R04742, EC 2.3.1.16). Catalysed by acetyl-CoA acyltransferase: JVH1_16730.
13) Decanoyl-CoA <=> trans-Dec-2-enoyl-CoA. Decanoyl-CoA + FAD <=> trans-Dec-2-enoyl-CoA + FADH2 (R04754, EC 1.3.3.6, 1.3.8.7). Catalysed by acyl-CoA oxidase: JVH1_27050; acyl-CoA dehydrogenase: JVH1_03225, JVH1_06860, JVH1_12480, JVH1_25605, JVH1_40275, JVH1_42185.
14) trans-Dec-2-enoyl-CoA <=> (S)-Hydroxydecanoyl-CoA. Reaction R04744.
15) (S)-Hydroxydecanoyl-CoA <=> 3-Oxodecanoyl-CoA. (S)-Hydroxydecanoyl-CoA + NAD+ <=> 3-Oxodecanoyl-CoA + NADH + H+ (R04743, EC 1.1.1.35). Catalysed by 3-hydroxyacyl-CoA dehydrogenase: JVH1_20260.
16) 3-Oxodecanoyl-CoA <=> Octanoyl-CoA + Acetyl-CoA. Octanoyl-CoA + Acetyl-CoA <=> CoA + 3-Oxodecanoyl-CoA (R03778, EC 2.3.1.16). Catalysed by acetyl-CoA acyltransferase: JVH1_16730.
17) Octanoyl-CoA <=> trans-Oct-2-enoyl-CoA. Octanoyl-CoA + FAD <=> trans-Oct-2-enoyl-CoA + FADH2 (R03777, EC 1.3.3.6, 1.3.8.7). Catalysed by acyl-CoA oxidase: JVH1_27050; acyl-CoA dehydrogenase: JVH1_03225, JVH1_06860, JVH1_12480, JVH1_25605, JVH1_40275, JVH1_42185.
18) trans-Oct-2-enoyl-CoA <=> (S)-3-Hydroxyoctanoyl-CoA. Reaction R04746.
19) (S)-3-Hydroxyoctanoyl-CoA <=> 3-Oxooctanoyl-CoA. (S)-3-Hydroxyoctanoyl-CoA + NAD+ <=> 3-Oxooctanoyl-CoA + NADH + H+ (R04745, EC 1.1.1.35). Catalysed by 3-hydroxyacyl-CoA dehydrogenase: JVH1_20260.
20) 3-Oxooctanoyl-CoA <=> Hexanoyl-CoA + Acetyl-CoA. Hexanoyl-CoA + Acetyl-CoA <=> CoA + 3-Oxooctanoyl-CoA (R04747, EC 2.3.1.16). Catalysed by acetyl-CoA acyltransferase: JVH1_16730.
21) Hexanoyl-CoA <=> trans-Hex-2-enoyl-CoA. Hexanoyl-CoA + FAD <=> trans-Hex-2-enoyl-CoA + FADH2 (R04751, EC 1.3.3.6, 1.3.8.7). Catalysed by acyl-CoA oxidase: JVH1_27050; acyl-CoA dehydrogenase: JVH1_03225, JVH1_06860, JVH1_12480, JVH1_25605, JVH1_40275, JVH1_42185.
22) trans-Hex-2-enoyl-CoA <=> (S)-Hydroxyhexanoyl-CoA. Reaction R04749.
23) (S)-Hydroxyhexanoyl-CoA <=> 3-Oxohexanoyl-CoA. (S)-Hydroxyhexanoyl-CoA + NAD+ <=> 3-Oxohexanoyl-CoA + NADH + H+ (R04748, EC 1.1.1.35). Catalysed by 3-hydroxyacyl-CoA dehydrogenase: JVH1_20260.
24) 3-Oxohexanoyl-CoA <=> Butanoyl-CoA + Acetyl-CoA. Acetyl-CoA + Butanoyl-CoA <=> CoA + 3-Oxohexanoyl-CoA (R01177, EC 2.3.1.16, 2.3.1.9). Catalysed by acetyl-CoA C-acetyltransferase: JVH1_07150, JVH1_07900, JVH1_15445, JVH1_21870, JVH1_24595, JVH1_39860, JVH1_42495, JVH1_42960; acetyl-CoA acyltransferase: JVH1_16730.
25) Butanoyl-CoA <=> Crotonoyl-CoA. Butanoyl-CoA + FAD <=> FADH2 + Crotonoyl-CoA (R01175, EC 1.3.3.6, 1.3.8.7). Catalysed by acyl-CoA oxidase: JVH1_27050; acyl-CoA dehydrogenase: JVH1_03225, JVH1_06860, JVH1_12480, JVH1_25605, JVH1_40275, JVH1_42185.
26) Crotonoyl-CoA <=> (S)-3-Hydroxybutanoyl-CoA. Reaction R03026.
27) (S)-3-Hydroxybutanoyl-CoA <=> Acetoacetyl-CoA. (S)-3-Hydroxybutanoyl-CoA + NAD+ <=> Acetoacetyl-CoA + NADH + H+ (R01975, EC 1.1.1.35). Catalysed by 3-hydroxyacyl-CoA dehydrogenase: JVH1_20260.
28) Acetoacetyl-CoA <=> Acetyl-CoA. 2 Acetyl-CoA <=> CoA + Acetoacetyl-CoA (R00238, EC 2.3.1.16, 2.3.1.9). Catalysed by acetyl-CoA C-acetyltransferase: JVH1_07150, JVH1_07900, JVH1_15445, JVH1_21870, JVH1_24595, JVH1_39860, JVH1_42495, JVH1_42960; acetyl-CoA acyltransferase: JVH1_16730.

Meromycolic acid biosynthesis, initiation and elongation FAS II (KasA) (module M00885, complete in this genome):
1) Acetyl-CoA <=> Malonyl-CoA. ATP + Acetyl-CoA + HCO3- <=> ADP + Orthophosphate + Malonyl-CoA (R00742, EC 6.4.1.2). Catalysed by acetyl-CoA carboxylase, biotin carboxylase subunit: JVH1_20795; acetyl-CoA/propionyl-CoA carboxylase carboxyl transferase subunit: JVH1_31350.
2) Malonyl-CoA + Acyl-carrier protein <=> Malonyl-[acyl-carrier protein]. Malonyl-CoA + Acyl-carrier protein <=> CoA + Malonyl-[acyl-carrier protein] (R01626, EC 2.3.1.39, 2.3.1.-). Catalysed by [acyl-carrier-protein] S-malonyltransferase: JVH1_31365; fatty acid synthase, bacteria type: JVH1_30225.
3) Long-chain acyl-CoA + Malonyl-[acyl-carrier protein] => Long-chain 3-oxoacyl-[acyl-carrier protein]. Long-chain acyl-CoA + Malonyl-[acyl-carrier protein] <=> Long-chain 3-oxoacyl-[acyl-carrier protein] + CoA + CO2 (R13257, EC 2.3.1.301). Catalysed by mycobacterial beta-ketoacyl-[acyl-carrier protein] synthase III: JVH1_10270.
4) From the product of step 2: Long-chain acyl-[acyl-carrier protein] + Malonyl-[acyl-carrier protein] => Long-chain 3-oxoacyl-[acyl-carrier protein]. Long-chain acyl-[acyl-carrier protein] + Malonyl-[acyl-carrier protein] <=> Long-chain 3-oxoacyl-[acyl-carrier protein] + CO2 + Acyl-carrier protein (R13258, EC 2.3.1.293). Catalysed by meromycolic acid 3-oxoacyl-[acyl-carrier protein] synthase I: JVH1_31355.
5) Long-chain 3-oxoacyl-[acyl-carrier protein] => Long-chain (3R)-3-hydroxyacyl-[acyl-carrier protein]. Long-chain (3R)-3-hydroxyacyl-[acyl-carrier protein] + NADP+ <=> Long-chain 3-oxoacyl-[acyl-carrier protein] + NADPH + H+ (R13259, EC 1.1.1.-). Catalysed by meromycolic acid 3-oxoacyl-[acyl-carrier protein] reductase: fabG1 (JVH1_00420).
6) Long-chain (3R)-3-hydroxyacyl-[acyl-carrier protein] => Long-chain trans-2-enoyl-[acyl-carrier protein]. Long-chain (3R)-3-hydroxyacyl-[acyl-carrier protein] <=> Long-chain trans-2-enoyl-[acyl-carrier protein] + H2O (R13260, EC 4.2.1.-). Catalysed by meromycolic acid (3R)-3-hydroxyacyl-[acyl-carrier protein] dehydratase HadA: hadA (JVH1_27365); meromycolic acid (3R)-3-hydroxyacyl-[acyl-carrier protein] dehydratase HadB: hadB (JVH1_27370).
7) Long-chain trans-2-enoyl-[acyl-carrier protein] => Long-chain acyl-[acyl-carrier protein]. Long-chain acyl-[acyl-carrier protein] + NAD+ <=> Long-chain trans-2-enoyl-[acyl-carrier protein] + NADH + H+ (R13261, EC 1.3.1.118). Catalysed by meromycolic acid enoyl-[acyl-carrier protein] reductase: inhA (JVH1_00415).
8) From the product of step 2: Very-long-chain acyl-[acyl-carrier protein] + Malonyl-[acyl-carrier protein] => Very-long-chain 3-oxoacyl-[acyl-carrier protein]. Very-long-chain acyl-[acyl-carrier protein] + Malonyl-[acyl-carrier protein] <=> Very-long-chain 3-oxoacyl-[acyl-carrier protein] + CO2 + Acyl-carrier protein (R13262, EC 2.3.1.293). Catalysed by meromycolic acid 3-oxoacyl-[acyl-carrier protein] synthase I: JVH1_31355.
9) Very-long-chain 3-oxoacyl-[acyl-carrier protein] => Very-long-chain (3R)-3-hydroxyacyl-[acyl-carrier protein]. Very-long-chain (3R)-3-hydroxyacyl-[acyl-carrier protein] + NADP+ <=> Very-long-chain 3-oxoacyl-[acyl-carrier protein] + NADPH + H+ (R13263, EC 1.1.1.-). Catalysed by meromycolic acid 3-oxoacyl-[acyl-carrier protein] reductase: fabG1.
10) Very-long-chain (3R)-3-hydroxyacyl-[acyl-carrier protein] => Very-long-chain trans-2-enoyl-[acyl-carrier protein]. Very-long-chain (3R)-3-hydroxyacyl-[acyl-carrier protein] <=> Very-long-chain trans-2-enoyl-[acyl-carrier protein] + H2O (R13264, EC 4.2.1.-). Catalysed by meromycolic acid (3R)-3-hydroxyacyl-[acyl-carrier protein] dehydratase HadA: hadA; meromycolic acid (3R)-3-hydroxyacyl-[acyl-carrier protein] dehydratase HadB: hadB.
11) Very-long-chain trans-2-enoyl-[acyl-carrier protein] => Very-long-chain acyl-[acyl-carrier protein]. Very-long-chain acyl-[acyl-carrier protein] + NAD+ <=> Very-long-chain trans-2-enoyl-[acyl-carrier protein] + NADH + H+ (R13265, EC 1.3.1.118). Catalysed by meromycolic acid enoyl-[acyl-carrier protein] reductase: inhA.
12) From the product of step 2: Ultra-long-chain mono-unsaturated acyl-[acyl-carrier protein] + Malonyl-[acyl-carrier protein] <=> Ultra-long-chain mono-unsaturated 3-oxo-fatty acyl-[acyl-carrier protein]. Ultra-long-chain mono-unsaturated acyl-[acyl-carrier protein] + Malonyl-[acyl-carrier protein] <=> Ultra-long-chain mono-unsaturated 3-oxo-fatty acyl-[acyl-carrier protein] + CO2 + Acyl-carrier protein (R13266, EC 2.3.1.293). Catalysed by meromycolic acid 3-oxoacyl-[acyl-carrier protein] synthase I: JVH1_31355.
13) Ultra-long-chain mono-unsaturated 3-oxo-fatty acyl-[acyl-carrier protein] <=> Ultra-long-chain mono-unsaturated (3R)-3-hydroxyacyl-[acyl-carrier protein]. Ultra-long-chain mono-unsaturated (3R)-3-hydroxyacyl-[acyl-carrier protein] + NADP+ <=> Ultra-long-chain mono-unsaturated 3-oxo-fatty acyl-[acyl-carrier protein] + NADPH + H+ (R13267, EC 1.1.1.-). Catalysed by meromycolic acid 3-oxoacyl-[acyl-carrier protein] reductase: fabG1.
14) Ultra-long-chain mono-unsaturated (3R)-3-hydroxyacyl-[acyl-carrier protein] <=> Ultra-long-chain mono-unsaturated trans-2-enoyl-[acyl-carrier protein]. Ultra-long-chain mono-unsaturated (3R)-3-hydroxyacyl-[acyl-carrier protein] <=> Ultra-long-chain mono-unsaturated trans-2-enoyl-[acyl-carrier protein] + H2O (R13268, EC 4.2.1.-). Catalysed by meromycolic acid (3R)-3-hydroxyacyl-[acyl-carrier protein] dehydratase HadA: hadA; meromycolic acid (3R)-3-hydroxyacyl-[acyl-carrier protein] dehydratase HadB: hadB.
15) Ultra-long-chain mono-unsaturated trans-2-enoyl-[acyl-carrier protein] <=> Ultra-long-chain mono-unsaturated acyl-[acyl-carrier protein]. Ultra-long-chain mono-unsaturated acyl-[acyl-carrier protein] + NAD+ <=> Ultra-long-chain mono-unsaturated trans-2-enoyl-[acyl-carrier protein] + NADH + H+ (R13269, EC 1.3.1.118). Catalysed by meromycolic acid enoyl-[acyl-carrier protein] reductase: inhA.

Tetrahydrofolate biosynthesis, GTP => THF (module M00126, complete in this genome):
1) GTP <=> Formamidopyrimidine nucleoside triphosphate. GTP + H2O <=> Formamidopyrimidine nucleoside triphosphate (R00428, EC 3.5.4.16). Catalysed by GTP cyclohydrolase IA: folE (JVH1_14290).
2) Formamidopyrimidine nucleoside triphosphate <=> 2,5-Diaminopyrimidine nucleoside triphosphate. Formamidopyrimidine nucleoside triphosphate + H2O <=> 2,5-Diaminopyrimidine nucleoside triphosphate + Formate (R05046, EC 3.5.4.16). Catalysed by GTP cyclohydrolase IA: folE.
3) 2,5-Diaminopyrimidine nucleoside triphosphate <=> 2,5-Diamino-6-(5'-triphosphoryl-3',4'-trihydroxy-2'-oxopentyl)-amino-4-oxopyrimidine (R05048, EC 3.5.4.16). Catalysed by GTP cyclohydrolase IA: folE.
4) 2,5-Diamino-6-(5'-triphosphoryl-3',4'-trihydroxy-2'-oxopentyl)-amino-4-oxopyrimidine <=> 7,8-Dihydroneopterin 3'-triphosphate. 7,8-Dihydroneopterin 3'-triphosphate + H2O <=> 2,5-Diamino-6-(5'-triphosphoryl-3',4'-trihydroxy-2'-oxopentyl)-amino-4-oxopyrimidine (R04639, EC 3.5.4.16). Catalysed by GTP cyclohydrolase IA: folE.
5) 7,8-Dihydroneopterin 3'-triphosphate <=> Dihydroneopterin phosphate. Reaction R04638.
6) Dihydroneopterin phosphate <=> 7,8-Dihydroneopterin. Reaction R04621.
* Alternative to steps 5-6: 7,8-Dihydroneopterin 3'-triphosphate <=> 7,8-Dihydroneopterin. 7,8-Dihydroneopterin 3'-triphosphate + 3 H2O <=> 7,8-Dihydroneopterin + 3 Orthophosphate (R04620, EC 3.1.3.1). Catalysed by alkaline phosphatase D: JVH1_08560.
7) 7,8-Dihydroneopterin <=> 6-(Hydroxymethyl)-7,8-dihydropterin. 7,8-Dihydroneopterin <=> Glycolaldehyde + 6-(Hydroxymethyl)-7,8-dihydropterin (R03504, EC 4.1.2.25). Catalysed by 7,8-dihydroneopterin aldolase/epimerase/oxygenase: folB (JVH1_14280).
8) 6-(Hydroxymethyl)-7,8-dihydropterin <=> 6-Hydroxymethyl-7,8-dihydropterin diphosphate. ATP + 6-(Hydroxymethyl)-7,8-dihydropterin <=> AMP + 6-Hydroxymethyl-7,8-dihydropterin diphosphate (R03503, EC 2.7.6.3). Catalysed by 2-amino-4-hydroxy-6-hydroxymethyldihydropteridine diphosphokinase: folK (JVH1_14275).
9) From the product of step 7: 6-(Hydroxymethyl)-7,8-dihydropterin <=> Dihydropteroate. 6-(Hydroxymethyl)-7,8-dihydropterin + 4-Aminobenzoate <=> Dihydropteroate + H2O (R03066, EC 2.5.1.15). Catalysed by dihydropteroate synthase: folP (JVH1_14285), folP (JVH1_28210).
10) From the product of step 8: 6-Hydroxymethyl-7,8-dihydropterin diphosphate <=> Dihydropteroate. 6-Hydroxymethyl-7,8-dihydropterin diphosphate + 4-Aminobenzoate <=> Diphosphate + Dihydropteroate (R03067, EC 2.5.1.15). Catalysed by dihydropteroate synthase: folP.
11) Dihydropteroate <=> Dihydrofolate. ATP + Dihydropteroate + L-Glutamate <=> ADP + Orthophosphate + Dihydrofolate (R02237, EC 6.3.2.12, 6.3.2.17). Catalysed by dihydrofolate synthase / folylpolyglutamate synthase: JVH1_30765.
12) Dihydrofolate <=> Tetrahydrofolate. Tetrahydrofolate + NAD+ <=> Dihydrofolate + NADH + H+ (R00936, EC 1.5.1.3). Catalysed by dihydrofolate reductase: JVH1_26040. Alternatively: Tetrahydrofolate + NADP+ <=> Dihydrofolate + NADPH + H+ (R00939, EC 1.5.1.3). Catalysed by dihydrofolate reductase: JVH1_26040.

Pentose phosphate pathway (Pentose phosphate cycle) (module M00004, complete in this genome):
1) beta-D-Glucose 6-phosphate <=> D-Glucono-1,5-lactone 6-phosphate. beta-D-Glucose 6-phosphate + NADP+ <=> D-Glucono-1,5-lactone 6-phosphate + NADPH + H+ (R02736, EC 1.1.1.363, 1.1.1.49). Catalysed by glucose-6-phosphate 1-dehydrogenase: JVH1_08120. Alternatively: beta-D-Glucose 6-phosphate + NAD+ <=> D-Glucono-1,5-lactone 6-phosphate + NADH + H+ (R10907, EC 1.1.1.363). Catalysed by glucose-6-phosphate 1-dehydrogenase: JVH1_08120.
2) D-Glucono-1,5-lactone 6-phosphate <=> 6-Phospho-D-gluconate. D-Glucono-1,5-lactone 6-phosphate + H2O <=> 6-Phospho-D-gluconate (R02035, EC 3.1.1.31). Catalysed by 6-phosphogluconolactonase: pgl (JVH1_00575), pgl (JVH1_02565).
3) 6-Phospho-D-gluconate <=> D-Ribulose 5-phosphate. 6-Phospho-D-gluconate + NADP+ <=> D-Ribulose 5-phosphate + CO2 + NADPH + H+ (R01528, EC 1.1.1.44). Catalysed by 6-phosphogluconate dehydrogenase: gndA (JVH1_00265), gnd (JVH1_02645), gnd (JVH1_18280), gnd (JVH1_35100). Alternatively: 6-Phospho-D-gluconate + NAD+ <=> D-Ribulose 5-phosphate + CO2 + NADH + H+ (R10221, EC 1.1.1.343). Catalysed by 6-phosphogluconate dehydrogenase: gndA, gnd.
4) D-Ribulose 5-phosphate <=> D-Xylulose 5-phosphate (R01529, EC 5.1.3.1). Catalysed by ribulose-phosphate 3-epimerase: rpe (JVH1_00650).
5) From the product of step 3: D-Ribulose 5-phosphate <=> D-Ribose 5-phosphate. D-Ribose 5-phosphate <=> D-Ribulose 5-phosphate (R01056, EC 5.3.1.6). Catalysed by ribose 5-phosphate isomerase B: JVH1_30460.
6) D-Ribose 5-phosphate + D-Xylulose 5-phosphate <=> Sedoheptulose 7-phosphate + D-Glyceraldehyde 3-phosphate. Sedoheptulose 7-phosphate + D-Glyceraldehyde 3-phosphate <=> D-Ribose 5-phosphate + D-Xylulose 5-phosphate (R01641, EC 2.2.1.1). Catalysed by transketolase: tkt (JVH1_00555).
7) Sedoheptulose 7-phosphate + D-Glyceraldehyde 3-phosphate <=> D-Erythrose 4-phosphate + D-Fructose 6-phosphate (R08575, EC 2.2.1.2). Catalysed by transaldolase: tal (JVH1_00560), tal (JVH1_02630).
8) D-Erythrose 4-phosphate + D-Xylulose 5-phosphate <=> D-Fructose 6-phosphate + D-Glyceraldehyde 3-phosphate. D-Fructose 6-phosphate + D-Glyceraldehyde 3-phosphate <=> D-Erythrose 4-phosphate + D-Xylulose 5-phosphate (R01067, EC 2.2.1.1). Catalysed by transketolase: tkt.
9) D-Fructose 6-phosphate <=> alpha-D-Glucose 6-phosphate. alpha-D-Glucose 6-phosphate <=> D-Fructose 6-phosphate (R13199, EC 5.3.1.9). Catalysed by glucose-6-phosphate isomerase: pgi (JVH1_02625), pgi (JVH1_08495).
10) alpha-D-Glucose 6-phosphate <=> beta-D-Glucose 6-phosphate (R02739, EC 5.3.1.9). Catalysed by glucose-6-phosphate isomerase: pgi.

De novo purine biosynthesis, PRPP + glutamine => IMP (module M00048, complete in this genome):
1) 5-Phospho-alpha-D-ribose 1-diphosphate + L-Glutamine <=> 5-Phosphoribosylamine. 5-Phosphoribosylamine + Diphosphate + L-Glutamate <=> L-Glutamine + 5-Phospho-alpha-D-ribose 1-diphosphate + H2O (R01072, EC 2.4.2.14). Catalysed by amidophosphoribosyltransferase: purF (JVH1_12075).
2) 5-Phosphoribosylamine <=> 5'-Phosphoribosylglycinamide. ATP + 5-Phosphoribosylamine + Glycine <=> ADP + Orthophosphate + 5'-Phosphoribosylglycinamide (R04144, EC 6.3.4.13). Catalysed by phosphoribosylamine---glycine ligase: purD (JVH1_12390).
3) 5'-Phosphoribosylglycinamide <=> 5'-Phosphoribosyl-N-formylglycinamide. 10-Formyltetrahydrofolate + 5'-Phosphoribosylglycinamide <=> Tetrahydrofolate + 5'-Phosphoribosyl-N-formylglycinamide (R04325, EC 2.1.2.2). Catalysed by phosphoribosylglycinamide formyltransferase 1: purN (JVH1_08440).
4) 5'-Phosphoribosyl-N-formylglycinamide <=> 2-(Formamido)-N1-(5'-phosphoribosyl)acetamidine. ATP + 5'-Phosphoribosyl-N-formylglycinamide + L-Glutamine + H2O <=> ADP + Orthophosphate + 2-(Formamido)-N1-(5'-phosphoribosyl)acetamidine + L-Glutamate (R04463, EC 6.3.5.3). Catalysed by phosphoribosylformylglycinamidine synthase subunit PurS: purS (JVH1_12145); phosphoribosylformylglycinamidine synthase subunit PurQ / glutaminase: purQ (JVH1_12140); phosphoribosylformylglycinamidine synthase subunit PurL: purL (JVH1_12100).
5) 2-(Formamido)-N1-(5'-phosphoribosyl)acetamidine <=> Aminoimidazole ribotide. ATP + 2-(Formamido)-N1-(5'-phosphoribosyl)acetamidine <=> ADP + Orthophosphate + Aminoimidazole ribotide (R04208, EC 6.3.3.1). Catalysed by phosphoribosylformylglycinamidine cyclo-ligase: purM (JVH1_12070).
6) Aminoimidazole ribotide <=> 5-Carboxyamino-1-(5-phospho-D-ribosyl)imidazole. ATP + Aminoimidazole ribotide + HCO3- <=> ADP + Orthophosphate + 5-Carboxyamino-1-(5-phospho-D-ribosyl)imidazole (R07404, EC 6.3.4.18). Catalysed by 5-(carboxyamino)imidazole ribonucleotide synthase: JVH1_04810.
7) 5-Carboxyamino-1-(5-phospho-D-ribosyl)imidazole <=> 1-(5-Phospho-D-ribosyl)-5-amino-4-imidazolecarboxylate (R07405, EC 5.4.99.18). Catalysed by 5-(carboxyamino)imidazole ribonucleotide mutase: purE (JVH1_04805).
8) 1-(5-Phospho-D-ribosyl)-5-amino-4-imidazolecarboxylate <=> 1-(5'-Phosphoribosyl)-5-amino-4-(N-succinocarboxamide)-imidazole. ATP + 1-(5-Phospho-D-ribosyl)-5-amino-4-imidazolecarboxylate + L-Aspartate <=> ADP + Orthophosphate + 1-(5'-Phosphoribosyl)-5-amino-4-(N-succinocarboxamide)-imidazole (R04591, EC 6.3.2.6). Catalysed by phosphoribosylaminoimidazole-succinocarboxamide synthase: JVH1_12195.
9) 1-(5'-Phosphoribosyl)-5-amino-4-(N-succinocarboxamide)-imidazole <=> 1-(5'-Phosphoribosyl)-5-amino-4-imidazolecarboxamide. 1-(5'-Phosphoribosyl)-5-amino-4-(N-succinocarboxamide)-imidazole <=> Fumarate + 1-(5'-Phosphoribosyl)-5-amino-4-imidazolecarboxamide (R04559, EC 4.3.2.2). Catalysed by adenylosuccinate lyase: purB (JVH1_12335).
10) 1-(5'-Phosphoribosyl)-5-amino-4-imidazolecarboxamide <=> 1-(5'-Phosphoribosyl)-5-formamido-4-imidazolecarboxamide. 10-Formyltetrahydrofolate + 1-(5'-Phosphoribosyl)-5-amino-4-imidazolecarboxamide <=> Tetrahydrofolate + 1-(5'-Phosphoribosyl)-5-formamido-4-imidazolecarboxamide (R04560, EC 2.1.2.3). Catalysed by phosphoribosylaminoimidazolecarboxamide formyltransferase / IMP cyclohydrolase: purH (JVH1_08435).
11) 1-(5'-Phosphoribosyl)-5-formamido-4-imidazolecarboxamide <=> IMP. IMP + H2O <=> 1-(5'-Phosphoribosyl)-5-formamido-4-imidazolecarboxamide (R01127, EC 3.5.4.10). Catalysed by phosphoribosylaminoimidazolecarboxamide formyltransferase / IMP cyclohydrolase: purH.

Glycolysis (Embden-Meyerhof pathway), glucose => pyruvate (module M00001, complete in this genome):
1) alpha-D-Glucose <=> alpha-D-Glucose 6-phosphate. ATP + alpha-D-Glucose <=> ADP + alpha-D-Glucose 6-phosphate (R01786, EC 2.7.1.2). Catalysed by glucokinase: JVH1_10380, JVH1_32145. Alternatively: Polyphosphate + alpha-D-Glucose <=> Polyphosphate + alpha-D-Glucose 6-phosphate (R02189, EC 2.7.1.63). Catalysed by polyphosphate glucokinase: ppgK (JVH1_01865).
2) alpha-D-Glucose 6-phosphate <=> D-Fructose 6-phosphate. Reaction R13199 (pgi), as in step 9 of module M00004.
3) D-Fructose 6-phosphate <=> D-Fructose 1,6-bisphosphate. ATP + D-Fructose 6-phosphate <=> ADP + D-Fructose 1,6-bisphosphate (R00756, EC 2.7.1.11). Catalysed by 6-phosphofructokinase 2: JVH1_37330; ATP-dependent phosphofructokinase / diphosphate-dependent phosphofructokinase: JVH1_03900.
4) D-Fructose 1,6-bisphosphate <=> Glycerone phosphate + D-Glyceraldehyde 3-phosphate (R01068, EC 4.1.2.13). Catalysed by fructose-bisphosphate aldolase, class II: fbaA (JVH1_08710).
5) Glycerone phosphate <=> D-Glyceraldehyde 3-phosphate. D-Glyceraldehyde 3-phosphate <=> Glycerone phosphate (R01015, EC 5.3.1.1). Catalysed by triosephosphate isomerase (TIM): tpiA (JVH1_00590).
6) D-Glyceraldehyde 3-phosphate <=> 3-Phospho-D-glyceroyl phosphate. D-Glyceraldehyde 3-phosphate + Orthophosphate + NAD+ <=> 3-Phospho-D-glyceroyl phosphate + NADH + H+ (R01061, EC 1.2.1.12). Catalysed by glyceraldehyde 3-phosphate dehydrogenase (phosphorylating): JVH1_19895.
7) 3-Phospho-D-glyceroyl phosphate <=> 3-Phospho-D-glycerate. ATP + 3-Phospho-D-glycerate <=> ADP + 3-Phospho-D-glyceroyl phosphate (R01512, EC 2.7.2.3). Catalysed by phosphoglycerate kinase: pgk (JVH1_00595).
8) 3-Phospho-D-glycerate <=> 2-Phospho-D-glycerate. 2-Phospho-D-glycerate <=> 3-Phospho-D-glycerate (R01518, EC 5.4.2.11). Catalysed by 2,3-bisphosphoglycerate-dependent phosphoglycerate mutase: JVH1_26925.
9) 2-Phospho-D-glycerate <=> Phosphoenolpyruvate. 2-Phospho-D-glycerate <=> Phosphoenolpyruvate + H2O (R00658, EC 4.2.1.11). Catalysed by enolase 1/2/3: eno (JVH1_07495).
10) Phosphoenolpyruvate <=> Pyruvate. ATP + Pyruvate <=> ADP + Phosphoenolpyruvate (R00200, EC 2.7.1.40). Catalysed by pyruvate kinase: pyk (JVH1_12270), pyk (JVH1_24340), pyk (JVH1_32700).
